Cardiolipin Biosynthesis CL(18:1(11Z)/22:5(7Z,10Z,13Z,16Z,19Z)/22:5(7Z,10Z,13Z,16Z,19Z)/18:1(9Z)) (SMP0079039, PW080055)

Organism: Bos taurus
Category: Metabolic

Summary:
Cardiolipin (CL) is an important component of the inner mitochondrial membrane where it constitutes about 20% of the total lipid composition. It is essential for the optimal function of numerous enzymes that are involved in mitochondrial energy metabolism. (Wikipedia) Cardiolipin biosynthesis occurs mainly in the mitochondria, but there also exists an alternative synthesis route for CDP-diacylglycerol that takes place in the endoplasmic reticulum. This second route may supplement this pathway. All membrane-localized enzymes are coloured dark green in the image. First, dihydroxyacetone phosphate (or glycerone phosphate) from glycolysis is used by the cytosolic enzyme glycerol-3-phosphate dehydrogenase [NAD(+)] to synthesize sn-glycerol 3-phosphate. Second, the mitochondrial outer membrane enzyme glycerol-3-phosphate acyltransferase esterifies an acyl-group to the sn-1 position of sn-glycerol 3-phosphate to form 1-acyl-sn-glycerol 3-phosphate (lysophosphatidic acid or LPA). Third, the enzyme 1-acyl-sn-glycerol-3-phosphate acyltransferase converts LPA into phosphatidic acid (PA or 1,2-diacyl-sn-glycerol 3-phosphate) by esterifying an acyl-group to the sn-2 position of the glycerol backbone. PA is then transferred to the inner mitochondrial membrane to continue cardiolipin synthesis. Fourth, magnesium-dependent phosphatidate cytidylyltransferase catalyzes the conversion of PA into CDP-diacylglycerol. Fifth, CDP-diacylglycerol--glycerol-3-phosphate 3-phosphatidyltransferase synthesizes phosphatidylglycerophosphate (PGP). Sixth, phosphatidylglycerophosphatase and protein-tyrosine phosphatase dephosphorylates PGP to form phosphatidylglycerol (PG). Last, cardiolipin synthase catalyzes the synthesis of cardiolipin by transferring a phosphatidyl group from a second CDP-diacylglycerol to PG. It requires a divalent metal cation cofactor.

Reactions:
1. NADH + Dihydroxyacetone phosphate + Hydrogen Ion => NAD + Glycerol 3-phosphate; catalyst: Glycerol-3-phosphate dehydrogenase [NAD(+)], cytoplasmic (GPD1)
2. Glycerol 3-phosphate + cis-Vaccenoyl-CoA => Coenzyme A + LPA(18:1(11Z)/0:0); catalyst: Dihydroxyacetone phosphate acyltransferase (GNPAT)
3. Clupanodonoyl-CoA + LPA(18:1(11Z)/0:0) => Coenzyme A + PA(18:1(11Z)/22:5(7Z,10Z,13Z,16Z,19Z)); catalyst: 1-acyl-sn-glycerol-3-phosphate acyltransferase delta (AGPAT4)
4. Transport: PA(18:1(11Z)/22:5(7Z,10Z,13Z,16Z,19Z)) [Mitochondrial Outer Membrane] => PA(18:1(11Z)/22:5(7Z,10Z,13Z,16Z,19Z)) [Mitochondrial Inner Membrane]
5. Cytidine triphosphate + PA(18:1(11Z)/22:5(7Z,10Z,13Z,16Z,19Z)) => CDP-DG(18:1(11Z)/22:5(7Z,10Z,13Z,16Z,19Z)) + Pyrophosphate; catalyst: Phosphatidate cytidylyltransferase 2 (CDS2); EC 2.7.7.41
6. CDP-DG(18:1(11Z)/22:5(7Z,10Z,13Z,16Z,19Z)) + Glycerol 3-phosphate => Cytidine monophosphate + PGP(18:1(11Z)/22:5(7Z,10Z,13Z,16Z,19Z)); catalyst: CDP-diacylglycerol--glycerol-3-phosphate 3-phosphatidyltransferase, mitochondrial (PGS1); EC 2.7.8.5
7. Water + PGP(18:1(11Z)/22:5(7Z,10Z,13Z,16Z,19Z)) => Phosphate + PG(18:1(11Z)/22:5(7Z,10Z,13Z,16Z,19Z)); catalyst: Protein tyrosine phosphatase, mitochondrial 1 (PTPMT1)
8. CDP-DG(22:5(7Z,10Z,13Z,16Z,19Z)/18:1(9Z)) + PG(18:1(11Z)/22:5(7Z,10Z,13Z,16Z,19Z)) => Cytidine monophosphate + CL(18:1(11Z)/22:5(7Z,10Z,13Z,16Z,19Z)/22:5(7Z,10Z,13Z,16Z,19Z)/18:1(9Z)); catalyst: CRLS1 protein (CRLS1)

Linked pathways:
Glycolysis via Dihydroxyacetone phosphate

Proteins:
Glycerol-3-phosphate dehydrogenase [NAD(+)], cytoplasmic (GPD1, Q5EA88); Phosphatidate cytidylyltransferase 2 (CDS2, A0JNC1); Dihydroxyacetone phosphate acyltransferase (GNPAT, A4IF87); CDP-diacylglycerol--glycerol-3-phosphate 3-phosphatidyltransferase, mitochondrial (PGS1, Q2KJ28); CRLS1 protein (CRLS1, A5PJS7); Protein tyrosine phosphatase, mitochondrial 1 (PTPMT1, Q2NKZ7); 1-acyl-sn-glycerol-3-phosphate acyltransferase delta (AGPAT4, Q5E9R2)

Metabolites:
CDP-DG(18:1(11Z)/22:5(7Z,10Z,13Z,16Z,19Z)); CDP-DG(22:5(7Z,10Z,13Z,16Z,19Z)/18:1(9Z)); CL(18:1(11Z)/22:5(7Z,10Z,13Z,16Z,19Z)/22:5(7Z,10Z,13Z,16Z,19Z)/18:1(9Z)); Clupanodonoyl-CoA; Coenzyme A; Cytidine monophosphate; Cytidine triphosphate; Dihydroxyacetone phosphate; Glycerol 3-phosphate; Hydrogen Ion; LPA(18:1(11Z)/0:0); NAD; NADH; PA(18:1(11Z)/22:5(7Z,10Z,13Z,16Z,19Z)); PG(18:1(11Z)/22:5(7Z,10Z,13Z,16Z,19Z)); PGP(18:1(11Z)/22:5(7Z,10Z,13Z,16Z,19Z)); Phosphate; Pyrophosphate; Water; cis-Vaccenoyl-CoA